A KEGG organism pathway
Organism: Sulfurospirillum sp. hDNRA2 (Prokaryotes > Bacteria > Campylobacterota > Sulfurospirillum)
The steps and any description are KEGG's general ones. This genome's genes are matched to them by orthology.
Only part of this genome's gene assignments is listed here.

## Reactions
* Acetylene => Ethylene. Acetylene + Reduced ferredoxin + 2 H+ + ATP + H2O <=> Ethylene + Oxidized ferredoxin + ADP + Orthophosphate (R05496, EC 1.18.6.1). Catalysed by nitrogenase iron protein NifH: nifH (NL930_07540).

This pathway is Chloroalkane and chloroalkene degradation - Sulfurospirillum sp. hDNRA2.
KEGG pathway sulh00625
Class: Metabolism > Xenobiotics biodegradation and metabolism
